A KEGG organism pathway
Organism: Enterobacter ludwigii EN-119 (Prokaryotes > Bacteria > Enterobacteria > Enterobacter)
Genes are placed on KEGG's reference pathway by orthology. The organism may not use every step.

Reactions
  sn-Glycerol 3-phosphate => 1-Acyl-sn-glycerol 3-phosphate. sn-Glycerol 3-phosphate + Acyl-CoA <=> 1-Acyl-sn-glycerol 3-phosphate + CoA (R00851, EC 2.3.1.15). Catalysed by glycerol-3-phosphate O-acyltransferase: BH714_19045.
  1-Acyl-sn-glycerol 3-phosphate => Phosphatidate. Phosphatidate + CoA <=> 1-Acyl-sn-glycerol 3-phosphate + Acyl-CoA (R02241, EC 2.3.1.51). Catalysed by 1-acyl-sn-glycerol-3-phosphate acyltransferase: BH714_20760.
  Glycerol => sn-Glycerol 3-phosphate. ATP + Glycerol <=> ADP + sn-Glycerol 3-phosphate (R00847, EC 2.7.1.30). Catalysed by glycerol kinase: BH714_14640.
  Acyl phosphate + sn-Glycerol 3-phosphate => 1-Acyl-sn-glycerol 3-phosphate. Acyl phosphate + sn-Glycerol 3-phosphate <=> 1-Acyl-sn-glycerol 3-phosphate + Orthophosphate (R12241, EC 2.3.1.275). Catalysed by acyl phosphate:glycerol-3-phosphate acyltransferase: BH714_20580.
  1,2-Diacyl-sn-glycerol => Phosphatidate. ATP + 1,2-Diacyl-sn-glycerol <=> ADP + Phosphatidate (R02240, EC 2.7.1.107). Catalysed by diacylglycerol kinase (ATP): BH714_19050.
  Digalactosyl-diacylglycerol => 1,2-Diacyl-3-beta-D-galactosyl-sn-glycerol. Digalactosyl-diacylglycerol + H2O <=> 1,2-Diacyl-3-beta-D-galactosyl-sn-glycerol + D-Galactose (R04470, EC 3.2.1.22). Catalysed by alpha-galactosidase: BH714_14765.
  Glycerol <=> Glycerone. Glycerol + NAD+ <=> Glycerone + NADH + H+ (R01034, EC 1.1.1.6). Catalysed by glycerol dehydrogenase: gldA (BH714_14560).
  Glycerone => Glycerone phosphate. ATP + Glycerone <=> ADP + Glycerone phosphate (R01011, EC 2.7.1.29). Catalysed by glycerone kinase: BH714_19700.
  D-Glyceraldehyde <=> D-Glycerate. D-Glyceraldehyde + NAD+ + H2O <=> D-Glycerate + NADH + H+ (R01752, EC 1.2.1.3). Catalysed by aldehyde dehydrogenase (NAD+): BH714_17530.
  D-Glycerate => 2-Phospho-D-glycerate. D-Glycerate + ATP <=> 2-Phospho-D-glycerate + ADP (R08572, EC 2.7.1.165). Catalysed by glycerate 2-kinase: BH714_20140, BH714_21805.
  Acyl-[acyl-carrier protein] => Acyl phosphate. Acyl-[acyl-carrier protein] + Orthophosphate <=> Acyl phosphate + Acyl-carrier protein (R12240, EC 2.3.1.274). Catalysed by phosphate acyltransferase: BH714_04515.

The pathway described above: Glycerolipid metabolism - Enterobacter ludwigii EN-119
KEGG pathway elg00561
Class: Metabolism > Lipid metabolism
